Generated by homology with MetaCyc database (JunGeng/Microbiota-D3): formate assimilation into 5,10-methylenetetrahydrofolate
Organism: an organism or community that the file does not name
3 reactions and 3 genes.

- ATP + formate + H4PteGlun <=> ADP + FORMYL-THF-GLU-N + phosphate in the system. formate--tetrahydrofolate ligase;formate:tetrahydrofolate ligase;formyltetrahydrofolate synthetase;formate:tetrahydropteroylpolyglutamate ligase;formate-tetrahydrofolate ligase (EC 6.3.4.3), encoded by WP_012739702.1. Rhea 20224; KEGG R00943.
- 5-10-METHENYL-THF-GLU-N + H2O <=> FORMYL-THF-GLU-N + H+ in the system. methenyl tetrahydrofolate cyclohydrolase;methenyltetrahydrofolate cyclohydrolase;5,10-methenyltetrahydrofolate 5-hydrolase (decyclizing);5,10-methenyl-tetrahydropteroyl-[gamma-Glu] 5-hydrolase (decyclizing) (EC 3.5.4.9), encoded by WP_012738686.1 or WP_012738687.1. Rhea 23703; KEGG R01655.
- (-)CH2H4folate + NADP+ <=> 5-10-METHENYL-THF-GLU-N + NADPH in the system. NADP-dependent methylene tetrahydrofolate dehydrogenase;NADP+-dependent methylenetetrahydrofolate dehydrogenase;NADP-dependent methylenetetrahydrofolate dehydrogenase;5,10-methylenetetrahydrofolate:NADP+ oxidoreductase (EC 1.5.1.5), encoded by WP_012738687.1. Rhea 22815; KEGG R01220.

Genes: WP_012739702.1, WP_012738687.1, WP_012738686.1